De Novo Triacylglycerol Biosynthesis TG(20:1(11Z)/22:0/22:5(4Z,7Z,10Z,13Z,16Z)) (SMP0067683, PW068693)

Organism: Mus musculus
Category: Metabolic
Propagated by homology from PW023529

Summary:
A triglyceride (TG, triacylglycerol, TAG, or triacylglyceride) is an ester derived from glycerol and three fatty acids. Triglycerides are the main constituents of body fat in humans and other animals, as well as vegetable fat. They are also present in the blood to enable the bidirectional transference of adipose fat and blood glucose from the liver, and are a major component of human skin oils (Wikipedia). De novo biosynthesis of triglycerides is also known as the phosphatidic acid pathway, and it is mainly associated with the liver and adipose tissue. All membrane-localized enzymes are coloured dark green in the image. First, dihydroxyacetone phosphate (or glycerone phosphate) from glycolysis is used by the cytosolic enzyme glycerol-3-phosphate dehydrogenase [NAD(+)] to synthesize sn-glycerol 3-phosphate. Second, the mitochondrial outer membrane enzyme glycerol-3-phosphate acyltransferase esterifies an acyl-group to the sn-1 position of sn-glycerol 3-phosphate to form 1-acyl-sn-glycerol 3-phosphate (lysophosphatidic acid or LPA). The next three steps are localized to the endoplasmic reticulum membrane. The enzyme 1-acyl-sn-glycerol-3-phosphate acyltransferase converts LPA into phosphatidic acid (1,2-diacyl-sn-glycerol 3-phosphate) by esterifying an acyl-group to the sn-2 position of the glycerol backbone. Next, magnesium-dependent phosphatidate phosphatase catalyzes the conversion of phosphatidic acid into diacylglycerol. Last, the enzyme diacylglycerol O-acyltransferase synthesizes triacylglycerol from diacylglycerol and a fatty acyl-CoA.

Reactions:
1. NADH + Dihydroxyacetone phosphate + Hydrogen Ion => NAD + Glycerol 3-phosphate; catalyst: Glycerol-3-phosphate dehydrogenase [NAD(+)], cytoplasmic (Gpd1)
2. Gondoyl-CoA + Glycerol 3-phosphate => Coenzyme A + LPA(20:1(11Z)/0:0); catalyst: Glycerol-3-phosphate acyltransferase 1, mitochondrial (Gpam)
3. Transport: LPA(20:1(11Z)/0:0) [Mitochondrial Outer Membrane] => LPA(20:1(11Z)/0:0) [Endoplasmic Reticulum Membrane]
4. LPA(20:1(11Z)/0:0) + Docosanoyl-CoA => Coenzyme A + PA(20:1(11Z)/22:0); catalyst: 1-acyl-sn-glycerol-3-phosphate acyltransferase beta (Agpat2)
5. Water + PA(20:1(11Z)/22:0) => DG(20:1(11Z)/22:0/0:0) + Phosphate; catalyst: Phosphatidate phosphatase LPIN1 (Lpin1)
6. DG(20:1(11Z)/22:0/0:0) + Osbondoyl-CoA => Coenzyme A + TG(20:1(11Z)/22:0/22:5(4Z,7Z,10Z,13Z,16Z)); catalyst: Diacylglycerol O-acyltransferase 1 (Dgat1)

Linked pathways:
Glycolysis via Dihydroxyacetone phosphate

Proteins:
Diacylglycerol O-acyltransferase 1 (Dgat1, Q9Z2A7); Glycerol-3-phosphate acyltransferase 1, mitochondrial (Gpam, Q61586); Phosphatidate phosphatase LPIN1 (Lpin1, Q91ZP3); 1-acyl-sn-glycerol-3-phosphate acyltransferase beta (Agpat2, Q8K3K7); Glycerol-3-phosphate dehydrogenase [NAD(+)], cytoplasmic (Gpd1, P13707)

Metabolites:
Coenzyme A; DG(20:1(11Z)/22:0/0:0); Dihydroxyacetone phosphate; Docosanoyl-CoA; Glycerol 3-phosphate; Gondoyl-CoA; Hydrogen Ion; LPA(20:1(11Z)/0:0); NAD; NADH; Osbondoyl-CoA; PA(20:1(11Z)/22:0); Phosphate; TG(20:1(11Z)/22:0/22:5(4Z,7Z,10Z,13Z,16Z)); Water

References:
PMID 8944226